Path2Models BMID000000141843: Pyruvate metabolism
Organism: Clostridium botulinum (strain Loch Maree / Type A3)
33 reactions and 60 genes.
The model assigns no subsystems; reactions are grouped by the KEGG pathway of their KEGG reaction, so a group may be only a fragment of its pathway. Arrows are two-way because the pipeline did not curate directions.

1. (S)-malate hydro-lyase (fumarate-forming) (MNXR2338_i), EC 4.2.1.2
   H2O + fumarate(2-) <=> (S)-malate  (intracellular)
   Genes: CLK_2884 or CLK_2885 or MetaCyc_GH05_3537_MONOMER

2. (S)-malate:NAD+ oxidoreductase (decarboxylating) (MNXR3470_i), EC 1.1.1.38, 1.1.1.39, 1.1.1.40, 4.1.1.3
   NAD(+) + (S)-malate <=> NADH(2-) + CO(2) + pyruvate  (intracellular)
   Genes: CLK_3389 or MetaCyc_GH05_242_MONOMER

3. pyruvate:thiamin diphosphate acetaldehydetransferase (decarboxylating) (MNXR59103_i), EC 1.2.4.1, 2.2.1.6, 4.1.1.1
   H(+) + H(+) + pyruvate + Thiamine diphosphate <=> CO(2) + 2-Hydroxyethyl-ThPP  (intracellular)
   Genes: CLK_1094 or CLK_1095 or CLK_0101 or CLK_1097 or CLK_1098

4. R03270 (MNXR59470_i), EC 1.2.4.1
   H(+) + [Dihydrolipoyllysine-residue acetyltransferase] S-acetyldihydrolipoyllysine + Thiamine diphosphate <=> 2-Hydroxyethyl-ThPP + Enzyme N6-(lipoyl)lysine  (intracellular)
   Genes: CLK_1094 or CLK_1095 or CLK_0101 or CLK_1097 or CLK_1098

5. enzyme N6-(dihydrolipoyl)lysine:NAD+ oxidoreductase (MNXR60456_i), EC 1.8.1.4
   H(+) + NADH(2-) + Enzyme N6-(lipoyl)lysine <=> dihydrolipoylprotein + NAD(+)  (intracellular)
   Genes: CLK_0101 or CLK_1098 or CLK_2864 or CLK_2865 or CLK_2866 or CLK_2867 or CLK_1094 or CLK_1095 or CLK_1097

6. acetyl-CoA:enzyme N6-(dihydrolipoyl)lysine S-acetyltransferase (MNXR15075_i), EC 2.3.1.12
   dihydrolipoylprotein + acetyl-CoA(4-) <=> CoA + [Dihydrolipoyllysine-residue acetyltransferase] S-acetyldihydrolipoyllysine  (intracellular)
   Genes: CLK_1097 or CLK_0101 or CLK_1094 or CLK_1095 or CLK_1098

7. Acetaldehyde:NAD+ oxidoreductase (MNXR657_i), EC 1.17.1.4, 1.2.1.18, 1.2.1.19, 1.2.1.21, 1.2.1.22, 1.2.1.24, 1.2.1.28, 1.2.1.3, 1.2.1.31, 1.2.1.32, 1.2.1.36, 1.2.1.39, 1.2.1.41, 1.2.1.46, 1.2.1.47, 1.2.1.48, 1.2.1.5, 1.2.1.69, 1.2.1.8, 1.5.1.12
   H2O + acetaldehyde + NAD(+) <=> 2 H(+) + NADH(2-) + acetate  (intracellular)
   Genes: CLK_0542 or MetaCyc_GH05_1204_MONOMER or MetaCyc_GH05_2228_MONOMER

8. ATP:acetate phosphotransferase (MNXR390_i), EC 2.7.2.1, 2.7.2.15
   acetyl phosphate(2-) + ADP <=> acetate + ATP  (intracellular)
   Genes: CLK_1836 or MetaCyc_GH05_2490_MONOMER

9. Acetaldehyde:NADP+ oxidoreductase (MNXR658_i), EC 1.2.1.3, 1.2.1.4, 1.2.1.5
   H2O + NADP(+) + acetaldehyde <=> 2 H(+) + acetate + NADPH  (intracellular)
   Genes: CLK_0542

10. diphosphate:acetate phosphotransferase (MNXR8294_i), EC 2.7.2.12
   acetyl phosphate(2-) + phosphate <=> diphosphate(3-) + acetate  (intracellular)
   Genes: CLK_1836

11. Acetate:CoA ligase (ADP-forming) (MNXR9724_i), EC 6.2.1.13
   CoA + acetate + ATP <=> acetyl-CoA(4-) + ADP + phosphate  (intracellular)

12. Acetyl-CoA:acetyl-CoA C-acetyltransferase (MNXR341_i), EC 2.3.1.16, 2.3.1.9
   CoA + acetoacetyl-CoA(4-) <=> 2 acetyl-CoA(4-)  (intracellular)
   Genes: CLK_2598

13. acetaldehyde:NAD+ oxidoreductase (CoA-acetylating) (MNXR353_i), EC 1.2.1.10
   H(+) + NADH(2-) + acetyl-CoA(4-) <=> CoA + acetaldehyde + NAD(+)  (intracellular)
   Genes: CLK_1561 or CLK_3533 or MetaCyc_GH05_1204_MONOMER or MetaCyc_GH05_2228_MONOMER or MetaCyc_GH05_2217_MONOMER

14. (S)-Lactate:NAD+ oxidoreductase (MNXR3215_i), EC 1.1.1.27
   H(+) + NADH(2-) + pyruvate <=> (S)-lactate + NAD(+)  (intracellular)
   Genes: CLK_0997 or MetaCyc_GH05_1655_MONOMER

15. (S)-Lactate:ferricytochrome-c 2-oxidoreductase (MNXR3190_i), EC 1.1.2.3
   2 H(+) + pyruvate + 2 ferrocytochrome c <=> (S)-lactate + 2 ferricytochrome c  (intracellular)
   Genes: CLK_0997

16. (S)-Lactate:oxaloacetate oxidoreductase (MNXR6946_i), EC 1.1.99.7
   pyruvate + (S)-malate <=> (S)-lactate + oxaloacetate  (intracellular)
   Genes: CLK_0997

17. Pyruvate:carbon-dioxide ligase (ADP-forming) (MNXR4112_i), EC 6.4.1.1
   pyruvate + ATP + bicarbonate <=> H(+) + oxaloacetate + ADP + phosphate  (intracellular)
   Genes: CLK_2728 or MetaCyc_GH05_3382_MONOMER

18. oxaloacetate carboxy-lyase (pyruvate-forming) (MNXR3932_i), EC 1.1.1.38, 1.1.1.40, 4.1.1.-, 4.1.1.3
   H(+) + oxaloacetate <=> CO(2) + pyruvate  (intracellular)
   Genes: CLK_2728

19. pyruvate:ferredoxin 2-oxidoreductase (CoA-acetylating) (MNXR56605_i), EC 1.2.7.-, 1.2.7.1
   H(+) + CO(2) + reduced ferredoxin + acetyl-CoA(4-) <=> CoA + oxidized ferredoxin + pyruvate  (intracellular)
   Genes: CLK_0631 or CLK_2145 or CLK_0101 or CLK_0644 or CLK_1094 or CLK_1095 or CLK_1097 or CLK_1098 or CLK_1571 or CLK_2581 or CLK_2613 or MetaCyc_GH05_1292_MONOMER or MetaCyc_GH05_2796_MONOMER

20. ATP:pyruvate 2-O-phosphotransferase (MNXR4545_i), EC 2.7.1.40
   pyruvate + ATP <=> H(+) + ADP + phosphoenolpyruvate  (intracellular)
   Genes: CLK_2804 or CLK_1967 or MetaCyc_GH05_3456_MONOMER

21. ATP:pyruvate,phosphate phosphotransferase (MNXR4389_i), EC 2.7.9.1
   pyruvate + ATP + phosphate <=> H(+) + diphosphate(3-) + AMP + phosphoenolpyruvate  (intracellular)
   Genes: CLK_2326 or MetaCyc_GH05_2977_MONOMER

22. ATP:pyruvate,water phosphotransferase (MNXR4414_i), EC 2.7.9.2
   H2O + pyruvate + ATP <=> 2 H(+) + AMP + phosphoenolpyruvate + phosphate  (intracellular)
   Genes: CLK_1967 or CLK_2804 or MetaCyc_GH05_2619_MONOMER

23. NTP:pyruvate O2-phosphotransferase (MNXR15015_i), EC 2.7.1.40
   pyruvate + ribonucleoside triphosphate <=> ribonucleoside diphosphate + phosphoenolpyruvate  (intracellular)
   Genes: CLK_2804 or CLK_1967

24. ATP:oxaloacetate carboxy-lyase (transphosphorylating;phosphoenolpyruvate-forming) (MNXR4383_i), EC 4.1.1.49
   CO(2) + ADP + phosphoenolpyruvate <=> ATP + oxaloacetate  (intracellular)

25. (S)-malate:NAD+ oxidoreductase (MNXR3464_i), EC 1.1.1.299, 1.1.1.37, 1.1.1.38
   H(+) + NADH(2-) + oxaloacetate <=> NAD(+) + (S)-malate  (intracellular)
   Genes: MetaCyc_GH05_1655_MONOMER

26. (S)-Malate:NADP+ oxidoreductase(oxaloacetate-decarboxylating) (MNXR3471_i), EC 1.1.1.38, 1.1.1.39, 1.1.1.40, 4.1.1.3
   CO(2) + pyruvate + NADPH <=> NADP(+) + (S)-malate  (intracellular)
   Genes: MetaCyc_GH05_242_MONOMER

27. acetyl-CoA:glyoxylate C-acetyltransferase (thioester-hydrolysing, carboxymethyl-forming) (MNXR3388_i), EC 2.3.3.9, 4.1.3.2
   H2O + acetyl-CoA(4-) + glyoxylate <=> H(+) + CoA + (S)-malate  (intracellular)

28. (R)-Lactate:NAD+ oxidoreductase (MNXR3212_i), EC 1.1.1.28
   H(+) + NADH(2-) + pyruvate <=> (R)-lactate + NAD(+)  (intracellular)
   Genes: CLK_2699 or CLK_2700 or MetaCyc_GH05_3353_MONOMER or MetaCyc_GH05_3354_MONOMER

29. (R)-S-Lactoylglutathione hydrolase (MNXR2772_i), EC 3.1.2.6
   H(+) + (R)-lactate + glutathione <=> (R)-S-lactoylglutathionate(1-) + H2O  (intracellular)

30. (R)-S-Lactoylglutathione methylglyoxal-lyase (isomerizing) (MNXR3231_i), EC 4.4.1.5
   methylglyoxal + glutathione <=> (R)-S-lactoylglutathionate(1-)  (intracellular)
   Genes: CLK_0026 or CLK_1011 or MetaCyc_GH05_689_MONOMER

31. Acetyl-CoA:formate C-acetyltransferase (MNXR4175_i), EC 1.97.1.4, 2.3.1.54
   CoA + pyruvate <=> acetyl-CoA(4-) + formate  (intracellular)
   Genes: CLK_0644 or CLK_1571 or CLK_2581 or CLK_2613 or CLK_0101 or CLK_1094 or CLK_1095 or CLK_1097 or CLK_1098 or MetaCyc_GH05_1305_MONOMER or MetaCyc_GH05_2227_MONOMER or MetaCyc_GH05_3235_MONOMER or MetaCyc_GH05_3267_MONOMER

32. acetyl-CoA:phosphate acetyltransferase (MNXR4502_i), EC 2.3.1.8
   CoA + acetyl phosphate(2-) <=> acetyl-CoA(4-) + phosphate  (intracellular)
   Genes: CLK_1560 or CLK_1837 or MetaCyc_GH05_3167_MONOMER or MetaCyc_GH05_2491_MONOMER

33. Acetyl-CoA:carbon-dioxide ligase (ADP-forming) (MNXR358_i), EC 6.4.1.2
   H(+) + malonyl-CoA(5-) + ADP + phosphate <=> acetyl-CoA(4-) + ATP + bicarbonate  (intracellular)
   Genes: CLK_3067 or CLK_3068 or CLK_3069 or CLK_3071

Genes: CLK_0542, MetaCyc_GH05_1204_MONOMER, MetaCyc_GH05_2228_MONOMER, CLK_1094, CLK_1095, CLK_0101, CLK_1097, CLK_1098, CLK_0997, MetaCyc_GH05_1655_MONOMER, CLK_2804, CLK_1967, MetaCyc_GH05_3456_MONOMER, CLK_2864, CLK_2865, CLK_2866, CLK_2867, CLK_2884, CLK_2885, MetaCyc_GH05_3537_MONOMER, CLK_2728, MetaCyc_GH05_3382_MONOMER, CLK_2598, CLK_1561, CLK_3533, MetaCyc_GH05_2217_MONOMER, CLK_1560, CLK_1837, MetaCyc_GH05_3167_MONOMER, MetaCyc_GH05_2491_MONOMER, CLK_1836, MetaCyc_GH05_2490_MONOMER, CLK_2326, MetaCyc_GH05_2977_MONOMER, MetaCyc_GH05_2619_MONOMER, CLK_0026, CLK_1011, MetaCyc_GH05_689_MONOMER, CLK_2699, CLK_2700, MetaCyc_GH05_3353_MONOMER, MetaCyc_GH05_3354_MONOMER, CLK_3389, MetaCyc_GH05_242_MONOMER, CLK_0644, CLK_1571, CLK_2581, CLK_2613, MetaCyc_GH05_1305_MONOMER, MetaCyc_GH05_2227_MONOMER, MetaCyc_GH05_3235_MONOMER, MetaCyc_GH05_3267_MONOMER, CLK_3067, CLK_3068, CLK_3069, CLK_3071, CLK_0631, CLK_2145, MetaCyc_GH05_1292_MONOMER, MetaCyc_GH05_2796_MONOMER